AGORA2 Salmonella enterica subsp enterica serovar Typhimurium str STm4: Fluorobenzoate degradation
Organism: Salmonella enterica subsp enterica serovar Typhimurium str STm4
3 reactions and 1 gene.

1. 3-fluorocyclohexadiene-cis,cis-1,2-diol-1-carboxylate:NAD+oxidoreductase (decarboxylating) (3FCHDCOR)
   3-Fluorocyclohexadiene-cis,cis-1,2-diol-1-carboxylate + NAD+ -> 3-Fluorocatechol + CO2 + NADH  (cytosol)
   Genes: WP_000145522.1

2. 4-fluorocyclohexadiene-cis,cis-1,2-diol-1-carboxylate:NAD+oxidoreductase (decarboxylating) (4FCHDCOR)
   4-Fluorocyclohexadiene-cis,cis-1,2-diol-1-carboxylate + NAD+ <-> 4-Fluorocatechol + CO2 + NADH  (cytosol)
   Genes: WP_000145522.1

3. 5-Fluorocyclohexadiene-cis,cis-1,2-diol-1-carboxylate:NAD+oxidoreductase (decarboxylating) (5FCHDCOR)
   5-Fluorocyclohexadiene-cis,cis-1,2-diol-1-carboxylate + NAD+ <-> 4-Fluorocatechol + CO2 + NADH  (cytosol)
   Genes: WP_000145522.1